Pentose phosphate pathway in Enterococcus faecalis V587
Subsystem of AGORA2 Enterococcus faecalis V587, a genome-scale metabolic model of Enterococcus faecalis V587, version 2.01. It holds 20 reactions and 16 genes.

reaction | equation | compartment | EC | gene rule | PMID
Deoxyribokinase | ATP + 2-deoxy-D-ribose -> 2-deoxy-D-ribose 5-phosphate(2-) + ADP + proton | cytosol | 2.7.1.15 | UCK_RS17900 | -
2-Deoxy-D-ribose-5-phosphate acetaldehyde-lyase | 2-deoxy-D-ribose 5-phosphate(2-) <-> Acetaldehyde + Glyceraldehyde 3-phosphate | cytosol | 4.1.2.4 | UCK_RS20305 | -
Transketolase | alpha-D-Ribose 5-phosphate + D-xylulose 5-phosphate(2-) <-> Glyceraldehyde 3-phosphate + Sedoheptulose 7-phosphate | cytosol | 2.2.1.1 | 1158623.3.1276_42.peg | -
Transketolase | D-Erythrose 4-phosphate + D-xylulose 5-phosphate(2-) <-> D-Fructose 6-phosphate + Glyceraldehyde 3-phosphate | cytosol | 2.2.1.1 | 1158623.3.1276_42.peg | -
ATPSedoheptulose 7-phosphate 1-phosphotransferase | ATP + Sedoheptulose 7-phosphate -> ADP + proton + Sedoheptulose 1,7-bisphosphate | cytosol | 2.7.1.11 | UCK_RS08445 | -
Sedoheptulose 1,7-bisphosphate D-glyceraldehyde-3-phosphate-lyase | Sedoheptulose 1,7-bisphosphate <-> Dihydroxyacetone phosphate + D-Erythrose 4-phosphate | cytosol | 4.1.2.13 | UCK_RS09290 | -
2-Deoxy-D-Ribose 1-Phosphate 1, 5-Phosphomutase Ec:5.4.2.7 | 2-Deoxy-D-ribose 1-phosphate <-> 2-deoxy-D-ribose 5-phosphate(2-) | cytosol | 5.4.2.7 | UCK_RS20345 | -
glucose 6-phosphate dehydrogenase | D-Glucose 6-phosphate + Nicotinamide adenine dinucleotide phosphate -> 6-phospho-D-glucono-1,5-lactone + proton + Nicotinamide adenine dinucleotide phosphate - reduced | cytosol | - | UCK_RS08240 | -
6-Phosphogluconolactonase | 6-phospho-D-glucono-1,5-lactone + Water -> 6-Phospho-D-gluconate + proton | cytosol | 3.1.1.31 | 1158623.3.1596_32.peg | -
6-phosphogluconate dehydratase | 6-Phospho-D-gluconate -> 2-Dehydro-3-deoxy-D-gluconate 6-phosphate + Water | cytosol | 4.2.1.12 | - | -
2-dehydro-3-deoxy-phosphogluconate aldolase | 2-Dehydro-3-deoxy-D-gluconate 6-phosphate -> Glyceraldehyde 3-phosphate + Pyruvate | cytosol | 4.1.2.14 | - | -
Phosphogluconate Dehydrogenase | 6-Phospho-D-gluconate + Nicotinamide adenine dinucleotide phosphate -> Carbon dioxide + Nicotinamide adenine dinucleotide phosphate - reduced + D-ribulose 5-phosphate(2-) | cytosol | 1.1.1.351, 1.1.1.44 | 1158623.3.2745_18.peg or 1158623.3.761_18.peg | -
Ribulose 5-Phosphate 3-Epimerase | D-ribulose 5-phosphate(2-) <-> D-xylulose 5-phosphate(2-) | cytosol | 5.1.3.1 | UCK_RS18650 | -
Ribose-5-Phosphate Isomerase | alpha-D-Ribose 5-phosphate <-> D-ribulose 5-phosphate(2-) | cytosol | 5.3.1.6 | UCK_RS20395 | -
Glucose dehydrogenase (ubiquinone-8 as acceptor) | D-glucose [extracellular space] + Water [extracellular space] + Ubiquinone-8 [cytosol] -> D-gluconate [extracellular space] + proton [extracellular space] + Ubiquinol-8 [cytosol] | several | - | - | -
gluconokinase | ATP + D-gluconate -> 6-Phospho-D-gluconate + ADP + proton | cytosol | 2.7.1.12 | UCK_RS19180 | -
Phosphopentomutase | alpha-D-Ribose 1-phosphate <-> alpha-D-Ribose 5-phosphate | cytosol | 5.4.2.-, 5.4.2.2, 5.4.2.7 | UCK_RS20345 | -
Phosphoribosylpyrophosphate Synthetase | ATP + alpha-D-Ribose 5-phosphate <-> AMP + proton + 5-Phospho-alpha-D-ribose 1-diphosphate | cytosol | 2.7.6.1 | UCK_RS18845 or UCK_RS13645 | -
Ribokinase | ATP + D-ribose -> ADP + proton + alpha-D-Ribose 5-phosphate | cytosol | 2.7.1.15 | UCK_RS17900 | -
Xylulokinase | ATP + D-xylulose -> ADP + proton + D-xylulose 5-phosphate(2-) | cytosol | 2.7.1.17 | UCK_RS06110 | -